Pentose phosphate pathway in Staphylococcus aureus subsp aureus C427
Subsystem of AGORA2 Staphylococcus aureus subsp aureus C427, a genome-scale metabolic model of Staphylococcus aureus subsp aureus C427, version 2.01. It holds 20 reactions and 19 genes.

reaction | equation | compartment | EC | gene rule | PMID
Deoxyribokinase | ATP + 2-deoxy-D-ribose → 2-deoxy-D-ribose 5-phosphate(2-) + ADP + H+ | cytosol | 2.7.1.15 | SASG_RS17580 | -
2-Deoxy-D-ribose-5-phosphate acetaldehyde-lyase | 2-deoxy-D-ribose 5-phosphate(2-) ⇌ Acetaldehyde + Glyceraldehyde 3-phosphate | cytosol | 4.1.2.4 | SASG_RS13540 or SASG_RS16855 | -
Transaldolase | Glyceraldehyde 3-phosphate + Sedoheptulose 7-phosphate ⇌ D-Erythrose 4-phosphate + D-Fructose 6-phosphate | cytosol | 2.2.1.2 | 585151.3.992_41.peg | -
Sedoheptulose 1,7-bisphosphate D-glyceraldehyde-3-phosphate-lyase | Sedoheptulose 1,7-bisphosphate ⇌ Dihydroxyacetone phosphate + D-Erythrose 4-phosphate | cytosol | 4.1.2.13 | SASG_RS13480 or SASG_RS15795 | -
Transketolase | D-Erythrose 4-phosphate + D-xylulose 5-phosphate(2-) ⇌ D-Fructose 6-phosphate + Glyceraldehyde 3-phosphate | cytosol | 2.2.1.1 | 585151.3.1271_42.peg | -
Transketolase | alpha-D-Ribose 5-phosphate + D-xylulose 5-phosphate(2-) ⇌ Glyceraldehyde 3-phosphate + Sedoheptulose 7-phosphate | cytosol | 2.2.1.1 | 585151.3.1271_42.peg | -
ATPSedoheptulose 7-phosphate 1-phosphotransferase | ATP + Sedoheptulose 7-phosphate → ADP + H+ + Sedoheptulose 1,7-bisphosphate | cytosol | 2.7.1.11 | SASG_RS10805 | -
2-Deoxy-D-Ribose 1-Phosphate 1, 5-Phosphomutase Ec:5.4.2.7 | 2-Deoxy-D-ribose 1-phosphate ⇌ 2-deoxy-D-ribose 5-phosphate(2-) | cytosol | 5.4.2.7 | SASG_RS16860 | -
glucose 6-phosphate dehydrogenase | D-Glucose 6-phosphate + NADP+ → 6-phospho-D-glucono-1,5-lactone + H+ + NADPH | cytosol | - | SASG_RS09915 | -
6-Phosphogluconolactonase | 6-phospho-D-glucono-1,5-lactone + H2O → 6-Phospho-D-gluconate + H+ | cytosol | 3.1.1.31 | 585151.3.1616_32.peg | -
Phosphogluconate Dehydrogenase | 6-Phospho-D-gluconate + NADP+ → CO2 + NADPH + D-ribulose 5-phosphate(2-) | cytosol | 1.1.1.351, 1.1.1.44 | 585151.3.728_18.peg | -
Ribulose 5-Phosphate 3-Epimerase | D-ribulose 5-phosphate(2-) ⇌ D-xylulose 5-phosphate(2-) | cytosol | 5.1.3.1 | SASG_RS08190 | -
Ribose-5-Phosphate Isomerase | alpha-D-Ribose 5-phosphate ⇌ D-ribulose 5-phosphate(2-) | cytosol | 5.3.1.6 | SASG_RS14520 | -
gluconokinase | ATP + D-gluconate → 6-Phospho-D-gluconate + ADP + H+ | cytosol | 2.7.1.12 | SASG_RS15310 | -
Phosphopentomutase | alpha-D-Ribose 1-phosphate ⇌ alpha-D-Ribose 5-phosphate | cytosol | 5.4.2.-, 5.4.2.2, 5.4.2.7 | SASG_RS16860 | -
Phosphoribosylpyrophosphate Synthetase | ATP + alpha-D-Ribose 5-phosphate ⇌ AMP + H+ + 5-Phospho-alpha-D-ribose 1-diphosphate | cytosol | 2.7.6.1 | SASG_RS05025 | -
Ribokinase | ATP + D-ribose → ADP + H+ + alpha-D-Ribose 5-phosphate | cytosol | 2.7.1.15 | SASG_RS17580 | -
D-Ribulokinase | ATP + D-ribulose → ADP + H+ + D-ribulose 5-phosphate(2-) | cytosol | 2.7.1.47 | SASG_RS05340 | -
L-ribulokinase (L-ribulose) | ATP + L-Ribulose → ADP + H+ + L-Ribulose 5-phosphate | cytosol | 2.7.1.16 | SASG_RS05340 | -
Xylitol Dehydrogenase (D-Xyulose-Forming) | NAD+ + xylitol ⇌ H+ + NADH + D-xylulose | cytosol | 1.1.1.9 | SASG_RS17510 or SASG_RS17490 | -